One subsystem of SRR9222348.asm1 (Gibbons-Lab/2021_microbiome_course_data), a genome-scale metabolic model of an organism or community that the file does not name: 9 reactions and 15 genes.
The model file names no subsystems; reactions are grouped by the subsystem or pathway that their identifiers have in BiGG, VMH, KEGG or MetaCyc, so a group may be only a fragment of its pathway.

- L-Glutamine + H2O -> L-Glutamate + Ammonium in the periplasm. Glutaminase (EC 1.4.1.13, 1.4.7.1, 3.5.1.2, 3.5.1.38, 4.3.3.6, 6.3.4.2, 6.3.5.2, 6.3.5.4, 6.3.5.5), encoded by k141_1068_69. Rhea 15889, 15890; KEGG R00256; MetaNetX MNXR100030.
- N-Acetyl-D-glucosamine 1-phosphate + H+ + UTP <-> Diphosphate + UDP-N-acetyl-D-galactosamine in the cytosol. UDP N acetylglucosamine diphosphorylase (EC 2.7.7.23), no gene assigned. MetaNetX MNXR105047.
- ATP + L-Glutamate + Ammonium -> ADP + L-Glutamine + H+ + Phosphate in the cytosol. Glutamine synthetase (EC 6.3.1.2), encoded by k141_57_58. Rhea 16169, 16170; KEGG R00253; MetaNetX MNXR100024.
- L-Glutamine + H2O -> L-Glutamate + Ammonium in the cytosol. Glutaminase (EC 1.4.1.13, 1.4.7.1, 3.5.1.2, 3.5.1.38, 4.3.3.6, 6.3.4.2, 6.3.5.2, 6.3.5.4, 6.3.5.5), encoded by k141_23_57 or k141_333_348 or k141_333_349 or k141_333_356 or k141_670_9 or k141_694_102. Rhea 15889, 15890; KEGG R00256; MetaNetX MNXR100030.
- L-Glutamate + H+ -> 4-Aminobutanoate + CO2 in the cytosol. Glutamate Decarboxylase (EC 4.1.1.15), encoded by k141_237_97 or k141_694_103. Rhea 17785, 17786; KEGG R00261; MetaNetX MNXR95942.
- L-Glutamate + H2O + NAD+ <-> 2-Oxoglutarate + H+ + NADH + Ammonium in the cytosol. Glutamate dehydrogenase  NAD (EC 1.4.1.2, 1.4.1.3, 1.4.1.4), encoded by k141_57_27. Rhea 15133, 15134; KEGG R00243; MetaNetX MNXR100085.
- L-Glutamate + H2O + NADP+ <-> 2-Oxoglutarate + H+ + NADPH + Ammonium in the cytosol. Glutamate dehydrogenase (NADP) (EC 1.4.1.13, 1.4.1.3, 1.4.1.4), encoded by k141_57_27 or k141_57_37 or (k141_333_354 and k141_670_9). Rhea 11612, 11613; KEGG R00248; MetaNetX MNXR100086.
- 2-Oxoglutarate + L-Glutamine + H+ + NADH -> 2 L-Glutamate + NAD+ in the cytosol. Glutamate synthase  NADH2 (EC 1.4.1.14), encoded by k141_333_354 or k141_57_68 or k141_670_9 or (k141_333_354 and k141_333_355). Rhea 13753, 13754; KEGG R00093; MetaNetX MNXR100289.
- 2-Oxoglutarate + L-Glutamine + H+ + NADPH -> 2 L-Glutamate + NADP+ in the cytosol. Glutamate synthase (NADPH) (EC 1.4.1.13), encoded by k141_333_354 or k141_57_68 or k141_670_9 or (k141_333_354 and k141_333_355) or (k141_333_354 and k141_670_9). Rhea 15501, 15502; KEGG R00114; MetaNetX MNXR100291.

Genes: k141_57_58, k141_237_97, k141_694_103, k141_57_27, k141_57_37, k141_333_354, k141_670_9, k141_23_57, k141_333_348, k141_333_349, k141_333_356, k141_694_102, k141_1068_69, k141_57_68, k141_333_355

Subsystem: Glutamate metabolism